Rhodopseudomonas_palustris_CGA009_SEED_model (yms-xjtu/gsmmv1): One carbon pool by folate
Organism: Rhodopseudomonas palustris CGA009
9 reactions and 7 genes.
The model file names no subsystems; reactions are grouped by the subsystem or pathway that their identifiers have in BiGG, VMH, KEGG or MetaCyc, so a group may be only a fragment of its pathway.

1. 5,10-methylenetetrahydrofolate:NADP+ oxidoreductase, EC 1.5.1.5
   NADP + 5-10-Methylenetetrahydrofolate <=> NADPH + 5-10-Methenyltetrahydrofolate  (cytosol_0)
   Genes: unknown gene

2. rxn03005, EC 2.1.2.2
   H2O + 5-10-Methenyltetrahydrofolate + GAR => 2 H+ + Tetrahydrofolate + N-Formyl-GAR  (cytosol_0)
   Genes: TX73_RS15570

3. 5-Formyltetrahydrofolate:L-glutamate N-formiminotransferase, EC 2.1.2.5
   L-Glutamate + 5-Formyltetrahydrofolate <=> H+ + Tetrahydrofolate + N-Formyl-L-glutamate  (cytosol_0)
   Genes: TX73_RS03215

4. 5,6,7,8-Tetrahydrofolate:NADP+ oxidoreductase, EC 1.5.1.3
   NADP + Tetrahydrofolate <=> NADPH + H+ + Dihydrofolate  (cytosol_0)
   Genes: TX73_RS15510 or TX73_RS02415

5. Dihydrofolate:NADP+ oxidoreductase, EC 1.5.1.3
   NADP + Dihydrofolate <=> NADPH + H+ + Folate  (cytosol_0)
   Genes: TX73_RS02415 or TX73_RS15510

6. S Aminomethyldihydrolipoylprotein 6S tetrahydrofolate aminomethyltransferase ammonia forming, EC 2.1.2.10
   H2O + 5-10-Methenyltetrahydrofolate <=> H+ + 5-Formyltetrahydrofolate  (cytosol_0)
   Genes: TX73_RS15570

7. 5-Formyltetrahydrofolate cyclo-ligase (ADP-forming), EC 6.3.3.2
   ATP + 5-Formyltetrahydrofolate => ADP + Phosphate + 5-10-Methenyltetrahydrofolate  (cytosol_0)
   Genes: TX73_RS22760 or (TX73_RS10685 or TX73_RS11535)

8. 5,10-Methenyltetrahydrofolate 5-hydrolase(decyclizing), EC 3.5.4.9
   H+ + 10-Formyltetrahydrofolate => H2O + 5-10-Methenyltetrahydrofolate  (cytosol_0)
   Genes: unknown gene

9. 5-methyltetrahydrofolate:NAD+ oxidoreductase, EC 1.5.1.20
   H+ + NADH + 5-10-Methylenetetrahydrofolate => 5-Methyltetrahydrofolate + NAD  (cytosol_0)
   Genes: unknown gene

Genes: TX73_RS03215, TX73_RS22760, TX73_RS10685, TX73_RS11535, TX73_RS15570, TX73_RS02415, TX73_RS15510